Glutathione metabolism - Arsenophonus apicola aApi_AU
KEGG pathway aapc00480
Organism: Arsenophonus apicola aApi_AU (Prokaryotes > Bacteria > Enterobacteria > Arsenophonus)
The steps and any description are KEGG's general ones. This genome's genes are matched to them by orthology.
Only part of this genome's gene assignments is listed here.
Class: Metabolism > Metabolism of other amino acids

## Glutathione biosynthesis, glutamate => glutathione (module M00118, complete in this genome)
(1) L-Glutamate => gamma-L-Glutamyl-L-cysteine. ATP + L-Glutamate + L-Cysteine <=> ADP + Orthophosphate + gamma-L-Glutamyl-L-cysteine (R00894, EC 6.3.2.2). Catalysed by glutamate---cysteine ligase: gshA (QG404_11095).
(2) gamma-L-Glutamyl-L-cysteine => Glutathione. ATP + gamma-L-Glutamyl-L-cysteine + Glycine <=> ADP + Orthophosphate + Glutathione (R00497, EC 6.3.2.3). Catalysed by glutathione synthase: gshB (QG404_11290).

## Further reactions
* NADPH + Glutathione disulfide => NADP+ + Glutathione. 2 Glutathione + NADP+ <=> Glutathione disulfide + NADPH + H+ (R00115, EC 1.8.1.7). Catalysed by glutathione reductase (NADPH): gorA (QG404_14260).
* Cys-Gly => Glycine + L-Cysteine. Cys-Gly + H2O <=> L-Cysteine + Glycine (R00899, EC 3.4.11.1, 3.4.11.2, 3.4.11.23). Catalysed by leucyl aminopeptidase: pepA (QG404_02670); aminopeptidase N: pepN (QG404_10150); PepB aminopeptidase: pepB (QG404_05860).
* RX + Glutathione => R-S-Glutathione. RX + Glutathione <=> Halide + R-S-Glutathione (R03522, EC 2.5.1.18). Catalysed by glutathione S-transferase: gstA (QG404_07990).
* R-S-Cysteinylglycine => S-Substituted L-cysteine + Glycine. R-S-Cysteinylglycine + H2O <=> S-Substituted L-cysteine + Glycine (R04951, EC 3.4.11.1, 3.4.11.2, 3.4.11.23). Catalysed by leucyl aminopeptidase: pepA; aminopeptidase N: pepN; PepB aminopeptidase: pepB.
* NADP+ => NADPH. Isocitrate + NADP+ <=> 2-Oxoglutarate + CO2 + NADPH + H+ (R00267, EC 1.1.1.42). Catalysed by isocitrate dehydrogenase: icd (QG404_07155).
* NADP+ => NADPH. 6-Phospho-D-gluconate + NADP+ <=> D-Ribulose 5-phosphate + CO2 + NADPH + H+ (R01528, EC 1.1.1.44). Catalysed by 6-phosphogluconate dehydrogenase: gndA (QG404_09365).
* NADP+ => NADPH. beta-D-Glucose 6-phosphate + NADP+ <=> D-Glucono-1,5-lactone 6-phosphate + NADPH + H+ (R02736, EC 1.1.1.363, 1.1.1.49). Catalysed by glucose-6-phosphate 1-dehydrogenase: zwf (QG404_08740).
* L-Ornithine => Putrescine. L-Ornithine <=> Putrescine + CO2 (R00670, EC 4.1.1.17). Catalysed by ornithine decarboxylase: speF (QG404_11940).
* Putrescine => Spermidine. S-Adenosylmethioninamine + Putrescine <=> 5'-Methylthioadenosine + Spermidine (R01920, EC 2.5.1.16). Catalysed by spermidine synthase: speE (QG404_11860).
* Cadaverine => Aminopropylcadaverine. S-Adenosylmethioninamine + Cadaverine <=> 5'-Methylthioadenosine + Aminopropylcadaverine (R08359, EC 2.5.1.16). Catalysed by spermidine synthase: speE.

## Modules complete in this genome
* Glutathione biosynthesis, glutamate => glutathione (M00118)
